AGORA2 Escherichia coli EC1735: Vitamin B2 metabolism
Organism: Escherichia coli EC1735
15 reactions and 20 genes.

1. 3,4-Dihydroxy-2-butanone-4-phosphate synthase, EC 4.1.99.12
   D-ribulose 5-phosphate(2-) → 3,4-dihydroxy-2-butanone 4-phosphate + Formate + H+  (cytosol)
   Genes: 1005537.3.3866_6.peg

2. riboflavin synthase, EC 2.5.1.9
   4-(1-D-Ribitylamino)-5-aminouracil + 3,4-dihydroxy-2-butanone 4-phosphate → 6,7-Dimethyl-8-(1-D-ribityl)lumazine + 2 H2O + phosphate  (cytosol)
   Genes: 1005537.3.563_8.peg

3. riboflavin synthase, EC 2.5.1.9
   2 6,7-Dimethyl-8-(1-D-ribityl)lumazine → 4-(1-D-Ribitylamino)-5-aminouracil + Riboflavin  (cytosol)
   Genes: 1005537.3.2256_10.peg

4. Riboflavin Kinase, EC 2.7.1.26
   ATP + Riboflavin → ADP + FMN + H+  (cytosol)
   Genes: 1005537.3.108_19_17.peg

5. Acid Phosphatase (FMN), EC 3.1.3.2
   FMN + H2O → phosphate + Riboflavin  (cytosol)
   Genes: WP_000114286.1 or WP_000985542.1

6. FMN Adenylyltransferase, EC 2.7.7.2
   ATP + FMN + H+ → FAD + Diphosphate  (cytosol)
   Genes: 1005537.3.108_19_17.peg

7. FMN reductase, EC 1.5.1.29
   FMN + H+ + NADH → Reduced FMN + NAD+  (cytosol)
   Genes: WP_001028088.1 or BE10_RS19580

8. diaminohydroxyphosphoribosylaminopryrimidine deaminase (25drapp), EC 3.5.4.26
   2,5-Diamino-6-(ribosylamino)-4-(3H)-pyrimidinone 5-phosphate + H2O + H+ → 5-Amino-6-(5-phosphoribosylamino)uracil + Ammonium  (cytosol)
   Genes: 1005537.3.562_2_5.peg

9. 5-amino-6-(5-phosphoribosylamino)uracil reductase, EC 1.1.1.193
   5-Amino-6-(5-phosphoribosylamino)uracil + H+ + NADPH → 5-Amino-6-(5-phosphoribitylamino)uracil + NADP+  (cytosol)
   Genes: 1005537.3.562_2_5.peg

10. pyrimidine phosphatase, EC 3.1.3.-
   5-Amino-6-(5-phosphoribitylamino)uracil + H2O → 4-(1-D-Ribitylamino)-5-aminouracil + phosphate  (cytosol)
   Genes: WP_001302045.1

11. Ferroxidase, EC 1.16.3.1
   4 Fe2+ + 4 H+ + O2 → 4 Fe3+ + 2 H2O  (cytosol)
   Genes: BE10_RS20205

12. GTP cyclohydrolase II, EC 3.5.4.25
   GTP + 3 H2O → 2,5-Diamino-6-hydroxy-4-(5-phosphoribosylamino)-pyrimidine + Formate + 2 H+ + Diphosphate  (cytosol)
   Genes: 1005537.3.1863.peg

13. diaminohydroxyphosphoribosylaminopyrimidine deaminase, EC 3.5.4.26
   2,5-Diamino-6-hydroxy-4-(5-phosphoribosylamino)-pyrimidine + H2O + H+ → 5-Amino-6-(5-phosphoribosylamino)uracil + Ammonium  (cytosol)
   Genes: (BE10_RS22285 and BE10_RS22285) or (BE10_RS07895 or WP_010917852.1)

14. GTP diphosphokinase, EC 2.7.6.5
   ATP + GTP → AMP + Guanosine 3-diphosphate 5-triphosphate + H+  (cytosol)
   Genes: BE10_RS08415 or BE10_RS04085 or WP_000226815.1

15. 5-Nucleotidase (dTMP), EC 3.1.3.35, 3.1.3.5, 3.1.3.89
   H2O + NMN → phosphate + N-Ribosylnicotinamide  (cytosol)
   Genes: BE10_RS21945 or BE10_RS01840